One subsystem of Shen2019 (dwgoblue/SCOOTI), a genome-scale metabolic model of Homo sapiens: 6 reactions and 92 genes (part 1 of 3).

1. ATP synthase (four protons for one ATP), EC 3.6.3.14
   ADP [mitochondrion] + 4 H+ [cytosol] + Phosphate [mitochondrion] => ATP [mitochondrion] + H2O [mitochondrion] + 3 H+ [mitochondrion]
   Genes: ((ATP5F1D and ATP5F1A and ATP5F1B and ATP5F1C and ATP5F1E) or (ATP5F1A and ATP5F1D and ATP5F1E and ATP5F1B and ATP5F1C) or (ATP5F1D and ATP5F1C and ATP5F1A and ATP5F1E and ATP5F1B) or (ATP5F1A and ATP5F1D and ATP5F1B and ATP5F1C and ATP5F1E) or (ATP5F1D and ATP5F1A and ATP5F1E and ATP5F1B and ATP5F1C) or (ATP5F1D and ATP5F1A and ATP5F1B and ATP5F1C and ATP5F1E) or (ATP5F1D and ATP5F1A and ATP5F1E and ATP5F1B and ATP5F1C) or (ATP5F1D and ATP5F1A and ATP5F1C and ATP5F1B and ATP5F1E) or (ATP5F1A and ATP5F1C and ATP5F1D and ATP5F1B and ATP5F1E) or (ATP5F1D and ATP5F1A and ATP5F1B and ATP5F1C and ATP5F1E) or (ATP5F1D and ATP5F1E and ATP5F1B and ATP5F1C and ATP5F1A) or (ATP5F1D and ATP5F1B and ATP5F1C and ATP5F1A and ATP5F1E) or (ATP5F1D and ATP5F1C and ATP5F1B and ATP5F1A and ATP5F1E) or (ATP5F1C and ATP5F1D and ATP5F1E and ATP5F1B and ATP5F1A) or (ATP5F1D and ATP5F1A and ATP5F1C and ATP5F1E and ATP5F1B) or (ATP5F1D and ATP5F1A and ATP5F1E and ATP5F1B and ATP5F1C) or (ATP5F1D and ATP5F1C and ATP5F1A and ATP5F1B and ATP5F1E) or (ATP5F1D and ATP5F1B and ATP5F1C and ATP5F1A and ATP5F1E) or (ATP5F1C and ATP5F1D and ATP5F1B and ATP5F1A and ATP5F1E) or (ATP5F1D and ATP5F1E and ATP5F1B and ATP5F1C and ATP5F1A) or (ATP5F1C and ATP5F1D and ATP5F1A and ATP5F1B and ATP5F1E) or (ATP5F1D and ATP5F1C and ATP5F1E and ATP5F1B and ATP5F1A) or (ATP5F1A and ATP5F1C and ATP5F1D and ATP5F1E and ATP5F1B) or (ATP5F1C and ATP5F1D and ATP5F1A and ATP5F1E and ATP5F1B)) and ((ATP5MG and NSF and ATP5PD and ATP5MF and ATP5PF and ATP5MC1 and ATP5ME and ATP5PB) or (ATP5MC3 and NSF and ATP5PB and ATP5PD and ATP5ME and ATP5MG and ATP5MF and ATP5PF) or (NSF and ATP5PB and ATP5PD and ATP5ME and ATP5MG and ATP5MC2 and ATP5MF and ATP5PF) or (ATP5MG and NSF and ATP5PD and ATP5PF and ATP5MF and ATP5MC3 and ATP5ME and ATP5PB) or (NSF and ATP5PB and ATP5PD and ATP5MC1 and ATP5ME and ATP5MG and ATP5MF and ATP5PF) or (ATP5MC3 and NSF and ATP5MF and ATP5PB and ATP5PD and ATP5ME and ATP5MG and ATP5PF) or (ATP5MG and NSF and ATP5PD and ATP5MF and ATP5PF and ATP5PB and ATP5MC3 and ATP5ME) or (ATP5MC3 and ATP5MG and NSF and ATP5PD and ATP5PB and ATP5MF and ATP5PF and ATP5ME) or (ATP5MG and NSF and ATP5PD and ATP5PB and ATP5PF and ATP5MF and ATP5MC3 and ATP5ME) or (NSF and ATP5MF and ATP5PD and ATP5PF and ATP5MC1 and ATP5ME and ATP5PB and ATP5MG) or (ATP5MG and ATP5MC2 and NSF and ATP5PD and ATP5PF and ATP5MF and ATP5ME and ATP5PB) or (ATP5MG and NSF and ATP5PD and ATP5MF and ATP5PB and ATP5PF and ATP5MC3 and ATP5ME) or (ATP5MG and NSF and ATP5MC1 and ATP5MF and ATP5PB and ATP5PD and ATP5PF and ATP5ME) or (ATP5MG and NSF and ATP5PD and ATP5MF and ATP5MC3 and ATP5PF and ATP5ME and ATP5PB) or (NSF and ATP5PD and ATP5ME and ATP5PB and ATP5MG and ATP5MF and ATP5PF and ATP5MC3) or (NSF and ATP5MF and ATP5PB and ATP5PD and ATP5MC1 and ATP5ME and ATP5MG and ATP5PF) or (ATP5MG and NSF and ATP5MC1 and ATP5PD and ATP5MF and ATP5PF and ATP5ME and ATP5PB) or (NSF and ATP5PD and ATP5ME and ATP5PB and ATP5MG and ATP5PF and ATP5MC3 and ATP5MF) or (NSF and ATP5MF and ATP5PD and ATP5ME and ATP5PB and ATP5MG and ATP5MC3 and ATP5PF) or (ATP5MG and ATP5MC2 and NSF and ATP5PD and ATP5MF and ATP5PB and ATP5PF and ATP5ME) or (NSF and ATP5PD and ATP5PF and ATP5ME and ATP5PB and ATP5MG and ATP5MC3 and ATP5MF) or (NSF and ATP5PF and ATP5PB and ATP5PD and ATP5ME and ATP5MG and ATP5MC2 and ATP5MF) or (ATP5MG and ATP5MC2 and NSF and ATP5PD and ATP5MF and ATP5PF and ATP5ME and ATP5PB) or (ATP5MC3 and NSF and ATP5PB and ATP5PD and ATP5ME and ATP5MG and ATP5MF and ATP5PF) or (ATP5MG and NSF and ATP5PD and ATP5PB and ATP5PF and ATP5MF and ATP5MC3 and ATP5ME) or (NSF and ATP5MF and ATP5PB and ATP5PD and ATP5ME and ATP5MG and ATP5MC2 and ATP5PF) or (NSF and ATP5PD and ATP5MC1 and ATP5ME and ATP5PB and ATP5MG and ATP5MF and ATP5PF) or (ATP5MC3 and ATP5MG and NSF and ATP5PD and ATP5MF and ATP5PB and ATP5PF and ATP5ME) or (ATP5MG and NSF and ATP5MC1 and ATP5MF and ATP5PD and ATP5PF and ATP5ME and ATP5PB) or (NSF and ATP5PB and ATP5PF and ATP5PD and ATP5MC1 and ATP5ME and ATP5MG and ATP5MF) or (NSF and ATP5MF and ATP5PB and ATP5PD and ATP5ME and ATP5MC3 and ATP5MG and ATP5PF) or (ATP5MG and ATP5MC2 and NSF and ATP5PD and ATP5MF and ATP5PB and ATP5PF and ATP5ME) or (ATP5MG and NSF and ATP5MC1 and ATP5PB and ATP5PD and ATP5MF and ATP5PF and ATP5ME) or (ATP5MG and NSF and ATP5PD and ATP5MC2 and ATP5PB and ATP5PF and ATP5MF and ATP5ME) or (ATP5MG and NSF and ATP5MC1 and ATP5PD and ATP5MF and ATP5PF and ATP5ME and ATP5PB) or (NSF and ATP5PD and ATP5ME and ATP5MC3 and ATP5PB and ATP5MG and ATP5MF and ATP5PF) or (ATP5MC2 and NSF and ATP5MF and ATP5PB and ATP5PD and ATP5ME and ATP5MG and ATP5PF) or (NSF and ATP5MF and ATP5PB and ATP5PD and ATP5ME and ATP5MG and ATP5MC3 and ATP5PF) or (ATP5MC3 and ATP5MG and NSF and ATP5PD and ATP5MF and ATP5PF and ATP5PB and ATP5ME) or (NSF and ATP5PB and ATP5PD and ATP5PF and ATP5ME and ATP5MG and ATP5MC3 and ATP5MF) or (ATP5MG and NSF and ATP5PD and ATP5PF and ATP5PB and ATP5MF and ATP5MC3 and ATP5ME) or (NSF and ATP5PB and ATP5PF and ATP5PD and ATP5ME and ATP5MC3 and ATP5MG and ATP5MF) or (NSF and ATP5PB and ATP5PD and ATP5ME and ATP5MC3 and ATP5MG and ATP5MF and ATP5PF) or (NSF and ATP5PF and ATP5PD and ATP5MC1 and ATP5ME and ATP5PB and ATP5MG and ATP5MF) or (ATP5MG and NSF and ATP5MC1 and ATP5PD and ATP5PB and ATP5PF and ATP5MF and ATP5ME) or (ATP5MG and NSF and ATP5PD and ATP5PB and ATP5PF and ATP5MF and ATP5MC1 and ATP5ME) or (ATP5MC3 and NSF and ATP5PB and ATP5PD and ATP5ME and ATP5MG and ATP5MF and ATP5PF) or (ATP5MG and NSF and ATP5PD and ATP5MF and ATP5PF and ATP5MC1 and ATP5ME and ATP5PB) or (ATP5MG and NSF and ATP5MC1 and ATP5PD and ATP5MF and ATP5PF and ATP5PB and ATP5ME) or (ATP5MG and NSF and ATP5PD and ATP5MF and ATP5PF and ATP5ME and ATP5MC3 and ATP5PB) or (ATP5MG and ATP5MC2 and NSF and ATP5PD and ATP5PB and ATP5PF and ATP5MF and ATP5ME) or (ATP5MG and ATP5MC2 and NSF and ATP5PD and ATP5PF and ATP5MF and ATP5PB and ATP5ME) or (ATP5MG and NSF and ATP5MC1 and ATP5PF and ATP5PB and ATP5PD and ATP5MF and ATP5ME) or (ATP5MG and NSF and ATP5MC1 and ATP5PD and ATP5PB and ATP5PF and ATP5MF and ATP5ME) or (ATP5MG and NSF and ATP5PD and ATP5MF and ATP5MC2 and ATP5PB and ATP5PF and ATP5ME) or (NSF and ATP5PB and ATP5PD and ATP5ME and ATP5MG and ATP5MF and ATP5PF and ATP5MC3) or (ATP5MG and NSF and ATP5MC1 and ATP5MF and ATP5PB and ATP5PD and ATP5PF and ATP5ME) or (ATP5MG and NSF and ATP5PD and ATP5PB and ATP5PF and ATP5MF and ATP5ME and ATP5MC3) or (ATP5MG and NSF and ATP5PD and ATP5MF and ATP5PF and ATP5PB and ATP5MC1 and ATP5ME) or (NSF and ATP5PB and ATP5PD and ATP5PF and ATP5ME and ATP5MG and ATP5MC2 and ATP5MF) or (ATP5MC3 and NSF and ATP5PB and ATP5PD and ATP5ME and ATP5MG and ATP5PF and ATP5MF) or (NSF and ATP5PD and ATP5ME and ATP5PB and ATP5MG and ATP5MC2 and ATP5MF and ATP5PF) or (ATP5MG and ATP5MC2 and NSF and ATP5PD and ATP5MF and ATP5PB and ATP5PF and ATP5ME) or (ATP5MC2 and NSF and ATP5MF and ATP5PD and ATP5ME and ATP5PB and ATP5MG and ATP5PF) or (ATP5MG and NSF and ATP5PD and ATP5MF and ATP5MC2 and ATP5PB and ATP5PF and ATP5ME) or (ATP5MG and NSF and ATP5PD and ATP5PB and ATP5MF and ATP5PF and ATP5MC1 and ATP5ME) or (ATP5MC3 and ATP5MG and NSF and ATP5PD and ATP5PB and ATP5MF and ATP5PF and ATP5ME) or (NSF and ATP5PF and ATP5PB and ATP5PD and ATP5ME and ATP5MG and ATP5MF and ATP5MC3) or (ATP5MC3 and NSF and ATP5PD and ATP5ME and ATP5PB and ATP5MG and ATP5MF and ATP5PF) or (ATP5MC2 and NSF and ATP5PB and ATP5PD and ATP5ME and ATP5MG and ATP5PF and ATP5MF) or (ATP5MG and NSF and ATP5PD and ATP5MF and ATP5PB and ATP5PF and ATP5MC1 and ATP5ME) or (NSF and ATP5PD and ATP5MC1 and ATP5ME and ATP5PB and ATP5MG and ATP5PF and ATP5MF) or (ATP5MC3 and NSF and ATP5MF and ATP5PB and ATP5PD and ATP5ME and ATP5MG and ATP5PF) or (ATP5MC2 and NSF and ATP5PB and ATP5PD and ATP5ME and ATP5MG and ATP5MF and ATP5PF) or (NSF and ATP5PB and ATP5PD and ATP5ME and ATP5MG and ATP5MF and ATP5PF and ATP5MC3) or (ATP5MG and NSF and ATP5PD and ATP5MF and ATP5PB and ATP5PF and ATP5ME and ATP5MC3) or (ATP5MC3 and NSF and ATP5PF and ATP5PD and ATP5ME and ATP5PB and ATP5MG and ATP5MF) or (ATP5MG and NSF and ATP5PD and ATP5PB and ATP5MF and ATP5PF and ATP5MC1 and ATP5ME) or (ATP5MG and NSF and ATP5PD and ATP5PF and ATP5MF and ATP5MC2 and ATP5PB and ATP5ME) or (ATP5MG and NSF and ATP5MC1 and ATP5PD and ATP5MF and ATP5PF and ATP5ME and ATP5PB) or (NSF and ATP5PB and ATP5PD and ATP5ME and ATP5MG and ATP5MC2 and ATP5MF and ATP5PF) or (NSF and ATP5MF and ATP5PF and ATP5PB and ATP5PD and ATP5MC1 and ATP5ME and ATP5MG) or (NSF and ATP5PF and ATP5PD and ATP5ME and ATP5PB and ATP5MG and ATP5MF and ATP5MC3) or (ATP5MC3 and NSF and ATP5MF and ATP5PB and ATP5PD and ATP5ME and ATP5MG and ATP5PF) or (ATP5MG and ATP5MC2 and NSF and ATP5PD and ATP5PF and ATP5MF and ATP5ME and ATP5PB) or (NSF and ATP5MF and ATP5PD and ATP5ME and ATP5PB and ATP5MG and ATP5PF and ATP5MC3) or (ATP5MG and NSF and ATP5PD and ATP5MF and ATP5PB and ATP5PF and ATP5MC3 and ATP5ME) or (ATP5MG and NSF and ATP5PD and ATP5MF and ATP5PB and ATP5PF and ATP5MC1 and ATP5ME) or (ATP5MG and ATP5MC2 and NSF and ATP5PD and ATP5PB and ATP5MF and ATP5PF and ATP5ME) or (ATP5MC3 and ATP5MG and NSF and ATP5PD and ATP5MF and ATP5PB and ATP5PF and ATP5ME) or (ATP5MG and NSF and ATP5PD and ATP5PF and ATP5MF and ATP5ME and ATP5MC3 and ATP5PB) or (ATP5MC2 and NSF and ATP5PD and ATP5PF and ATP5ME and ATP5PB and ATP5MG and ATP5MF) or (ATP5MC2 and NSF and ATP5MF and ATP5PB and ATP5PF and ATP5PD and ATP5ME and ATP5MG) or (ATP5MC3 and NSF and ATP5PD and ATP5ME and ATP5PB and ATP5MG and ATP5PF and ATP5MF) or (NSF and ATP5PF and ATP5PB and ATP5PD and ATP5ME and ATP5MC3 and ATP5MG and ATP5MF) or (NSF and ATP5PF and ATP5PD and ATP5ME and ATP5MC3 and ATP5PB and ATP5MG and ATP5MF) or (ATP5MG and NSF and ATP5PD and ATP5MF and ATP5MC3 and ATP5PF and ATP5ME and ATP5PB) or (ATP5MG and NSF and ATP5MC1 and ATP5PF and ATP5PD and ATP5MF and ATP5ME and ATP5PB) or (ATP5MG and NSF and ATP5PD and ATP5PB and ATP5MF and ATP5MC1 and ATP5PF and ATP5ME) or (ATP5MG and NSF and ATP5PD and ATP5PF and ATP5MF and ATP5ME and ATP5MC3 and ATP5PB) or (ATP5MC3 and ATP5MG and NSF and ATP5PD and ATP5MF and ATP5PB and ATP5PF and ATP5ME) or (ATP5MG and NSF and ATP5MC1 and ATP5PB and ATP5PD and ATP5MF and ATP5PF and ATP5ME) or (ATP5MG and NSF and ATP5PD and ATP5MF and ATP5PB and ATP5MC1 and ATP5PF and ATP5ME) or (NSF and ATP5MF and ATP5PD and ATP5ME and ATP5PB and ATP5MG and ATP5PF and ATP5MC3) or (NSF and ATP5PB and ATP5PD and ATP5ME and ATP5MG and ATP5MC3 and ATP5MF and ATP5PF) or (ATP5MG and ATP5MC2 and NSF and ATP5PD and ATP5MF and ATP5PF and ATP5ME and ATP5PB) or (ATP5MG and NSF and ATP5PD and ATP5PB and ATP5PF and ATP5MF and ATP5ME and ATP5MC3) or (ATP5MC3 and NSF and ATP5MF and ATP5PF and ATP5PD and ATP5ME and ATP5PB and ATP5MG) or (NSF and ATP5PB and ATP5PF and ATP5PD and ATP5ME and ATP5MG and ATP5MC3 and ATP5MF) or (ATP5MG and NSF and ATP5PD and ATP5MF and ATP5PF and ATP5MC3 and ATP5ME and ATP5PB) or (ATP5MC3 and ATP5MG and NSF and ATP5PD and ATP5PB and ATP5MF and ATP5PF and ATP5ME) or (ATP5MG and NSF and ATP5MC1 and ATP5PD and ATP5PF and ATP5MF and ATP5ME and ATP5PB) or (NSF and ATP5MF and ATP5PB and ATP5PD and ATP5ME and ATP5MG and ATP5MC3 and ATP5PF) or (ATP5MG and NSF and ATP5PD and ATP5PB and ATP5MF and ATP5MC3 and ATP5PF and ATP5ME) or (ATP5MG and NSF and ATP5PD and ATP5MF and ATP5PF and ATP5MC3 and ATP5ME and ATP5PB) or (ATP5MG and NSF and ATP5MC1 and ATP5PF and ATP5MF and ATP5PD and ATP5ME and ATP5PB) or (ATP5MC2 and NSF and ATP5PB and ATP5PD and ATP5ME and ATP5MG and ATP5MF and ATP5PF) or (ATP5MG and ATP5MC2 and NSF and ATP5PD and ATP5MF and ATP5PB and ATP5PF and ATP5ME) or (NSF and ATP5PB and ATP5PD and ATP5ME and ATP5MG and ATP5MC2 and ATP5MF and ATP5PF) or (NSF and ATP5PB and ATP5PD and ATP5ME and ATP5MC3 and ATP5MG and ATP5PF and ATP5MF) or (ATP5MG and NSF and ATP5PD and ATP5MF and ATP5PF and ATP5MC1 and ATP5ME and ATP5PB) or (ATP5MG and NSF and ATP5PD and ATP5MF and ATP5PF and ATP5ME and ATP5MC3 and ATP5PB) or (ATP5MG and NSF and ATP5PD and ATP5MF and ATP5MC2 and ATP5PB and ATP5PF and ATP5ME) or (NSF and ATP5PB and ATP5PD and ATP5ME and ATP5MC3 and ATP5MG and ATP5MF and ATP5PF) or (ATP5MG and NSF and ATP5PD and ATP5PB and ATP5PF and ATP5MF and ATP5ME and ATP5MC3) or (ATP5MG and NSF and ATP5MC1 and ATP5PD and ATP5MF and ATP5PB and ATP5PF and ATP5ME) or (ATP5MG and NSF and ATP5PD and ATP5MF and ATP5PF and ATP5ME and ATP5MC3 and ATP5PB) or (ATP5MG and NSF and ATP5PD and ATP5MF and ATP5PB and ATP5MC2 and ATP5PF and ATP5ME) or (NSF and ATP5PD and ATP5MC1 and ATP5ME and ATP5PB and ATP5MG and ATP5MF and ATP5PF) or (ATP5MG and ATP5MC2 and NSF and ATP5PD and ATP5PB and ATP5MF and ATP5PF and ATP5ME) or (ATP5MC3 and NSF and ATP5PB and ATP5PD and ATP5PF and ATP5ME and ATP5MG and ATP5MF) or (NSF and ATP5MF and ATP5PB and ATP5PD and ATP5ME and ATP5MC3 and ATP5MG and ATP5PF) or (NSF and ATP5PD and ATP5MC1 and ATP5ME and ATP5PB and ATP5MG and ATP5MF and ATP5PF) or (NSF and ATP5MF and ATP5PB and ATP5PD and ATP5MC1 and ATP5ME and ATP5MG and ATP5PF) or (ATP5MG and NSF and ATP5MC1 and ATP5PD and ATP5MF and ATP5PB and ATP5PF and ATP5ME) or (ATP5MG and NSF and ATP5MC1 and ATP5PD and ATP5PB and ATP5PF and ATP5MF and ATP5ME) or (ATP5MC3 and NSF and ATP5MF and ATP5PF and ATP5PB and ATP5PD and ATP5ME and ATP5MG) or (ATP5MG and NSF and ATP5PD and ATP5MF and ATP5PF and ATP5ME and ATP5MC3 and ATP5PB) or (ATP5MG and NSF and ATP5MC1 and ATP5PD and ATP5PB and ATP5MF and ATP5PF and ATP5ME) or (ATP5MG and NSF and ATP5PD and ATP5PB and ATP5MF and ATP5PF and ATP5MC1 and ATP5ME) or (ATP5MC3 and ATP5MG and NSF and ATP5PD and ATP5MF and ATP5PB and ATP5PF and ATP5ME) or (ATP5MG and NSF and ATP5PD and ATP5PB and ATP5MF and ATP5PF and ATP5ME and ATP5MC3) or (NSF and ATP5PB and ATP5PF and ATP5PD and ATP5ME and ATP5MG and ATP5MC2 and ATP5MF) or (ATP5MC3 and NSF and ATP5PB and ATP5PD and ATP5PF and ATP5ME and ATP5MG and ATP5MF) or (ATP5MC2 and NSF and ATP5MF and ATP5PF and ATP5PB and ATP5PD and ATP5ME and ATP5MG) or (ATP5MG and ATP5MC2 and NSF and ATP5PD and ATP5PF and ATP5MF and ATP5ME and ATP5PB) or (NSF and ATP5MF and ATP5PB and ATP5PD and ATP5ME and ATP5MC3 and ATP5MG and ATP5PF) or (ATP5MG and NSF and ATP5PD and ATP5PB and ATP5MF and ATP5PF and ATP5MC1 and ATP5ME) or (ATP5MC2 and NSF and ATP5PB and ATP5PD and ATP5ME and ATP5MG and ATP5PF and ATP5MF) or (ATP5MG and NSF and ATP5PD and ATP5MF and ATP5PB and ATP5PF and ATP5MC1 and ATP5ME) or (ATP5MG and NSF and ATP5MC1 and ATP5PD and ATP5MF and ATP5PB and ATP5PF and ATP5ME) or (ATP5MG and NSF and ATP5PD and ATP5MF and ATP5MC2 and ATP5PF and ATP5ME and ATP5PB) or (ATP5MC3 and NSF and ATP5PB and ATP5PD and ATP5ME and ATP5MG and ATP5PF and ATP5MF) or (ATP5MG and NSF and ATP5PD and ATP5MF and ATP5MC2 and ATP5PF and ATP5ME and ATP5PB) or (NSF and ATP5PB and ATP5PD and ATP5MC1 and ATP5ME and ATP5MG and ATP5MF and ATP5PF) or (ATP5MG and NSF and ATP5PD and ATP5MF and ATP5PB and ATP5PF and ATP5ME and ATP5MC3) or (ATP5MG and NSF and ATP5PD and ATP5MF and ATP5MC2 and ATP5PB and ATP5PF and ATP5ME) or (NSF and ATP5PD and ATP5PF and ATP5ME and ATP5PB and ATP5MG and ATP5MC2 and ATP5MF) or (ATP5MG and ATP5MC2 and NSF and ATP5PD and ATP5PB and ATP5PF and ATP5MF and ATP5ME) or (ATP5MG and NSF and ATP5PD and ATP5PB and ATP5PF and ATP5MF and ATP5ME and ATP5MC3) or (ATP5MG and NSF and ATP5PD and ATP5MF and ATP5MC3 and ATP5PF and ATP5ME and ATP5PB) or (ATP5MG and ATP5MC2 and NSF and ATP5PD and ATP5PF and ATP5PB and ATP5MF and ATP5ME) or (NSF and ATP5PB and ATP5PD and ATP5ME and ATP5MG and ATP5PF and ATP5MC3 and ATP5MF) or (ATP5MG and NSF and ATP5PD and ATP5PF and ATP5MF and ATP5PB and ATP5ME and ATP5MC3) or (NSF and ATP5PD and ATP5ME and ATP5PB and ATP5MG and ATP5MC3 and ATP5MF and ATP5PF) or (NSF and ATP5PD and ATP5MC1 and ATP5ME and ATP5PB and ATP5MG and ATP5PF and ATP5MF) or (ATP5MG and NSF and ATP5PD and ATP5PB and ATP5PF and ATP5MF and ATP5ME and ATP5MC3) or (ATP5MG and NSF and ATP5PD and ATP5PB and ATP5MC2 and ATP5PF and ATP5MF and ATP5ME) or (ATP5MC3 and NSF and ATP5PD and ATP5ME and ATP5PB and ATP5MG and ATP5MF and ATP5PF) or (ATP5MG and NSF and ATP5MC1 and ATP5PB and ATP5PD and ATP5PF and ATP5MF and ATP5ME) or (ATP5MC2 and NSF and ATP5PF and ATP5PB and ATP5PD and ATP5ME and ATP5MG and ATP5MF) or (ATP5MG and NSF and ATP5PD and ATP5PF and ATP5MF and ATP5MC3 and ATP5ME and ATP5PB) or (NSF and ATP5PB and ATP5PD and ATP5MC1 and ATP5ME and ATP5MG and ATP5PF and ATP5MF) or (ATP5MC3 and NSF and ATP5MF and ATP5PB and ATP5PF and ATP5PD and ATP5ME and ATP5MG) or (ATP5MG and NSF and ATP5PD and ATP5PB and ATP5PF and ATP5MF and ATP5MC3 and ATP5ME) or (ATP5MG and NSF and ATP5MC1 and ATP5PD and ATP5MF and ATP5PF and ATP5ME and ATP5PB) or (NSF and ATP5MF and ATP5PB and ATP5PD and ATP5ME and ATP5MG and ATP5MC2 and ATP5PF) or (ATP5MG and NSF and ATP5PD and ATP5PB and ATP5MF and ATP5MC2 and ATP5PF and ATP5ME) or (ATP5MG and NSF and ATP5PD and ATP5MF and ATP5PB and ATP5PF and ATP5MC1 and ATP5ME) or (ATP5MG and ATP5MC2 and NSF and ATP5PD and ATP5MF and ATP5PF and ATP5ME and ATP5PB) or (ATP5MG and NSF and ATP5MC1 and ATP5MF and ATP5PD and ATP5PF and ATP5ME and ATP5PB) or (NSF and ATP5PF and ATP5PD and ATP5ME and ATP5PB and ATP5MG and ATP5MC2 and ATP5MF) or (ATP5MG and NSF and ATP5PD and ATP5MF and ATP5MC2 and ATP5PB and ATP5PF and ATP5ME) or (ATP5MC3 and ATP5MG and NSF and ATP5PD and ATP5PB and ATP5PF and ATP5MF and ATP5ME) or (ATP5MG and NSF and ATP5MC1 and ATP5PB and ATP5PF and ATP5PD and ATP5MF and ATP5ME) or (ATP5MG and NSF and ATP5PD and ATP5MF and ATP5MC1 and ATP5PF and ATP5ME and ATP5PB) or (ATP5MC3 and ATP5MG and NSF and ATP5PD and ATP5MF and ATP5PF and ATP5ME and ATP5PB) or (NSF and ATP5PB and ATP5PD and ATP5ME and ATP5MG and ATP5MC2 and ATP5MF and ATP5PF) or (ATP5MC3 and ATP5MG and NSF and ATP5PD and ATP5PF and ATP5MF and ATP5ME and ATP5PB) or (ATP5MG and NSF and ATP5PD and ATP5MF and ATP5MC3 and ATP5PF and ATP5ME and ATP5PB) or (ATP5MG and NSF and ATP5PD and ATP5PB and ATP5MF and ATP5MC3 and ATP5PF and ATP5ME) or (ATP5MG and NSF and ATP5PD and ATP5PF and ATP5MF and ATP5ME and ATP5MC3 and ATP5PB) or (ATP5MG and NSF and ATP5PD and ATP5MF and ATP5PB and ATP5PF and ATP5ME and ATP5MC3) or (NSF and ATP5PB and ATP5PD and ATP5ME and ATP5MG and ATP5MF and ATP5PF and ATP5MC3) or (NSF and ATP5MF and ATP5PB and ATP5PD and ATP5PF and ATP5ME and ATP5MG and ATP5MC2) or (ATP5MG and NSF and ATP5MC1 and ATP5PD and ATP5MF and ATP5PF and ATP5ME and ATP5PB) or (NSF and ATP5PB and ATP5PD and ATP5PF and ATP5MC1 and ATP5ME and ATP5MG and ATP5MF) or (ATP5MG and NSF and ATP5MC1 and ATP5PD and ATP5PB and ATP5MF and ATP5PF and ATP5ME) or (ATP5MG and NSF and ATP5PD and ATP5MF and ATP5PF and ATP5MC2 and ATP5ME and ATP5PB) or (ATP5MG and NSF and ATP5MC1 and ATP5PD and ATP5PB and ATP5MF and ATP5PF and ATP5ME) or (NSF and ATP5PB and ATP5PD and ATP5PF and ATP5ME and ATP5MC3 and ATP5MG and ATP5MF) or (NSF and ATP5PD and ATP5ME and ATP5MC3 and ATP5PB and ATP5MG and ATP5MF and ATP5PF) or (ATP5MG and NSF and ATP5MC1 and ATP5PD and ATP5MF and ATP5PF and ATP5ME and ATP5PB) or (NSF and ATP5PB and ATP5PF and ATP5PD and ATP5ME and ATP5MG and ATP5MF and ATP5MC3) or (ATP5MG and NSF and ATP5PD and ATP5MC2 and ATP5PB and ATP5MF and ATP5PF and ATP5ME) or (NSF and ATP5PD and ATP5ME and ATP5MC3 and ATP5PB and ATP5MG and ATP5PF and ATP5MF) or (ATP5MG and NSF and ATP5PD and ATP5MF and ATP5PB and ATP5MC3 and ATP5PF and ATP5ME) or (ATP5MC3 and ATP5MG and NSF and ATP5PD and ATP5MF and ATP5PB and ATP5PF and ATP5ME) or (ATP5MG and NSF and ATP5PD and ATP5PB and ATP5MF and ATP5MC3 and ATP5PF and ATP5ME) or (ATP5MC2 and NSF and ATP5MF and ATP5PD and ATP5PF and ATP5ME and ATP5PB and ATP5MG) or (ATP5MG and NSF and ATP5PD and ATP5MF and ATP5PB and ATP5MC3 and ATP5PF and ATP5ME) or (NSF and ATP5PB and ATP5PD and ATP5ME and ATP5MC3 and ATP5MG and ATP5MF and ATP5PF) or (ATP5MC3 and ATP5MG and NSF and ATP5PD and ATP5MF and ATP5PB and ATP5PF and ATP5ME) or (ATP5MG and NSF and ATP5PD and ATP5MF and ATP5PF and ATP5MC1 and ATP5ME and ATP5PB) or (ATP5MG and NSF and ATP5PD and ATP5MF and ATP5PB and ATP5PF and ATP5MC1 and ATP5ME) or (NSF and ATP5PB and ATP5PD and ATP5MC1 and ATP5ME and ATP5MG and ATP5PF and ATP5MF) or (ATP5MG and NSF and ATP5PD and ATP5MF and ATP5PB and ATP5PF and ATP5MC1 and ATP5ME) or (ATP5MG and ATP5MC2 and NSF and ATP5PD and ATP5MF and ATP5PF and ATP5ME and ATP5PB) or (ATP5MG and NSF and ATP5PD and ATP5MF and ATP5MC3 and ATP5PF and ATP5ME and ATP5PB) or (ATP5MG and NSF and ATP5PD and ATP5MF and ATP5PB and ATP5MC2 and ATP5PF and ATP5ME) or (ATP5MG and NSF and ATP5PD and ATP5MF and ATP5MC2 and ATP5PF and ATP5ME and ATP5PB) or (ATP5MG and NSF and ATP5PD and ATP5PB and ATP5PF and ATP5MF and ATP5MC3 and ATP5ME) or (ATP5MG and ATP5MC2 and NSF and ATP5PD and ATP5PB and ATP5PF and ATP5MF and ATP5ME) or (ATP5MC3 and ATP5MG and NSF and ATP5PD and ATP5MF and ATP5PB and ATP5PF and ATP5ME) or (ATP5MC3 and NSF and ATP5PF and ATP5PB and ATP5PD and ATP5ME and ATP5MG and ATP5MF) or (NSF and ATP5PD and ATP5ME and ATP5MC3 and ATP5PB and ATP5MG and ATP5MF and ATP5PF) or (ATP5MC2 and NSF and ATP5PB and ATP5PF and ATP5PD and ATP5ME and ATP5MG and ATP5MF) or (ATP5MG and NSF and ATP5MC1 and ATP5MF and ATP5PD and ATP5PF and ATP5ME and ATP5PB) or (ATP5MC3 and NSF and ATP5MF and ATP5PB and ATP5PD and ATP5ME and ATP5MG and ATP5PF) or (NSF and ATP5MF and ATP5PB and ATP5PD and ATP5ME and ATP5MG and ATP5MC2 and ATP5PF) or (ATP5MG and NSF and ATP5MC1 and ATP5MF and ATP5PB and ATP5PD and ATP5PF and ATP5ME) or (ATP5MG and NSF and ATP5MC1 and ATP5MF and ATP5PB and ATP5PD and ATP5PF and ATP5ME) or (ATP5MG and NSF and ATP5MC1 and ATP5PD and ATP5MF and ATP5PB and ATP5PF and ATP5ME) or (ATP5MC3 and NSF and ATP5MF and ATP5PD and ATP5ME and ATP5PB and ATP5MG and ATP5PF) or (ATP5MC2 and NSF and ATP5PB and ATP5PF and ATP5PD and ATP5ME and ATP5MG and ATP5MF) or (ATP5MC3 and NSF and ATP5PB and ATP5PD and ATP5ME and ATP5MG and ATP5MF and ATP5PF) or (NSF and ATP5PD and ATP5MC1 and ATP5ME and ATP5PB and ATP5MG and ATP5MF and ATP5PF) or (ATP5MG and NSF and ATP5MC1 and ATP5PB and ATP5PD and ATP5MF and ATP5PF and ATP5ME) or (NSF and ATP5PB and ATP5PD and ATP5ME and ATP5MG and ATP5MC2 and ATP5PF and ATP5MF) or (NSF and ATP5PD and ATP5ME and ATP5MC3 and ATP5PB and ATP5MG and ATP5PF and ATP5MF) or (ATP5MC2 and NSF and ATP5PB and ATP5PD and ATP5ME and ATP5MG and ATP5MF and ATP5PF) or (NSF and ATP5MF and ATP5PF and ATP5PB and ATP5PD and ATP5ME and ATP5MG and ATP5MC2) or (NSF and ATP5PB and ATP5PD and ATP5MC1 and ATP5ME and ATP5MG and ATP5MF and ATP5PF) or (NSF and ATP5PB and ATP5PD and ATP5ME and ATP5MG and ATP5MF and ATP5PF and ATP5MC3) or (NSF and ATP5PF and ATP5PD and ATP5MC1 and ATP5ME and ATP5PB and ATP5MG and ATP5MF) or (ATP5MG and NSF and ATP5MC1 and ATP5PD and ATP5PF and ATP5MF and ATP5ME and ATP5PB) or (ATP5MG and NSF and ATP5PD and ATP5MF and ATP5PB and ATP5MC3 and ATP5PF and ATP5ME) or (ATP5MG and NSF and ATP5MC1 and ATP5PD and ATP5PF and ATP5PB and ATP5MF and ATP5ME) or (ATP5MG and NSF and ATP5PD and ATP5MF and ATP5PB and ATP5MC2 and ATP5PF and ATP5ME) or (ATP5MC2 and NSF and ATP5PB and ATP5PD and ATP5PF and ATP5ME and ATP5MG and ATP5MF) or (ATP5MG and NSF and ATP5MC1 and ATP5MF and ATP5PD and ATP5PF and ATP5ME and ATP5PB) or (ATP5MC3 and ATP5MG and NSF and ATP5PD and ATP5PB and ATP5PF and ATP5MF and ATP5ME) or (ATP5MG and NSF and ATP5PD and ATP5PB and ATP5PF and ATP5MF and ATP5MC1 and ATP5ME) or (ATP5MC3 and ATP5MG and NSF and ATP5PD and ATP5PB and ATP5MF and ATP5PF and ATP5ME) or (ATP5MC2 and NSF and ATP5PD and ATP5ME and ATP5PB and ATP5MG and ATP5MF and ATP5PF) or (ATP5MG and NSF and ATP5PD and ATP5PF and ATP5MF and ATP5MC1 and ATP5ME and ATP5PB) or (NSF and ATP5PD and ATP5ME and ATP5PB and ATP5MG and ATP5MF and ATP5PF and ATP5MC3) or (ATP5MG and NSF and ATP5PD and ATP5MF and ATP5PF and ATP5ME and ATP5MC3 and ATP5PB) or (ATP5MG and ATP5MC2 and NSF and ATP5PD and ATP5MF and ATP5PB and ATP5PF and ATP5ME) or (ATP5MC3 and ATP5MG and NSF and ATP5PD and ATP5MF and ATP5PF and ATP5ME and ATP5PB) or (NSF and ATP5PB and ATP5PD and ATP5PF and ATP5MC1 and ATP5ME and ATP5MG and ATP5MF) or (ATP5MG and NSF and ATP5PD and ATP5PB and ATP5MF and ATP5PF and ATP5MC3 and ATP5ME) or (ATP5MG and NSF and ATP5MC1 and ATP5PD and ATP5PB and ATP5MF and ATP5PF and ATP5ME) or (ATP5MG and ATP5MC2 and NSF and ATP5PD and ATP5MF and ATP5PB and ATP5PF and ATP5ME) or (ATP5MG and NSF and ATP5PD and ATP5MF and ATP5PB and ATP5MC2 and ATP5PF and ATP5ME) or (NSF and ATP5MF and ATP5PB and ATP5PF and ATP5PD and ATP5MC1 and ATP5ME and ATP5MG) or (ATP5MG and NSF and ATP5MC1 and ATP5PB and ATP5PD and ATP5PF and ATP5MF and ATP5ME) or (ATP5MG and NSF and ATP5PD and ATP5PB and ATP5MF and ATP5PF and ATP5ME and ATP5MC3) or (ATP5MC3 and ATP5MG and NSF and ATP5PD and ATP5PB and ATP5MF and ATP5PF and ATP5ME) or (ATP5MG and NSF and ATP5PD and ATP5MC2 and ATP5PF and ATP5MF and ATP5ME and ATP5PB) or (ATP5MG and NSF and ATP5MC1 and ATP5MF and ATP5PB and ATP5PD and ATP5PF and ATP5ME) or (ATP5MG and NSF and ATP5MC1 and ATP5MF and ATP5PB and ATP5PD and ATP5PF and ATP5ME) or (ATP5MG and NSF and ATP5PD and ATP5MF and ATP5MC2 and ATP5PF and ATP5ME and ATP5PB) or (ATP5MG and NSF and ATP5PD and ATP5MF and ATP5PB and ATP5PF and ATP5ME and ATP5MC3) or (ATP5MC3 and ATP5MG and NSF and ATP5PD and ATP5MF and ATP5PF and ATP5ME and ATP5PB) or (ATP5MC2 and NSF and ATP5PB and ATP5PD and ATP5ME and ATP5MG and ATP5PF and ATP5MF) or (NSF and ATP5MF and ATP5PB and ATP5PD and ATP5PF and ATP5MC1 and ATP5ME and ATP5MG) or (NSF and ATP5MF and ATP5PD and ATP5PF and ATP5ME and ATP5PB and ATP5MG and ATP5MC3) or (ATP5MG and NSF and ATP5PD and ATP5MF and ATP5PB and ATP5PF and ATP5ME and ATP5MC3) or (ATP5MG and NSF and ATP5PD and ATP5PB and ATP5MF and ATP5MC2 and ATP5PF and ATP5ME) or (ATP5MG and NSF and ATP5PD and ATP5MF and ATP5PF and ATP5MC1 and ATP5ME and ATP5PB) or (ATP5MG and NSF and ATP5PD and ATP5MF and ATP5PB and ATP5MC3 and ATP5PF and ATP5ME) or (ATP5MC3 and ATP5MG and NSF and ATP5PD and ATP5PF and ATP5MF and ATP5ME and ATP5PB) or (ATP5MC3 and ATP5MG and NSF and ATP5PD and ATP5MF and ATP5PB and ATP5PF and ATP5ME) or (ATP5MG and ATP5MC2 and NSF and ATP5PD and ATP5MF and ATP5PF and ATP5ME and ATP5PB) or (ATP5MC3 and NSF and ATP5PB and ATP5PD and ATP5PF and ATP5ME and ATP5MG and ATP5MF) or (ATP5MC3 and NSF and ATP5PB and ATP5PD and ATP5ME and ATP5MG and ATP5MF and ATP5PF) or (NSF and ATP5MF and ATP5PB and ATP5PD and ATP5ME and ATP5MG and ATP5MC2 and ATP5PF) or (NSF and ATP5PB and ATP5PD and ATP5PF and ATP5ME and ATP5MC3 and ATP5MG and ATP5MF) or (ATP5MG and NSF and ATP5PD and ATP5MF and ATP5PB and ATP5PF and ATP5ME and ATP5MC3) or (ATP5MG and ATP5MC2 and NSF and ATP5PD and ATP5MF and ATP5PF and ATP5ME and ATP5PB) or (ATP5MG and NSF and ATP5PD and ATP5PB and ATP5MF and ATP5PF and ATP5ME and ATP5MC3) or (NSF and ATP5MF and ATP5PB and ATP5PD and ATP5PF and ATP5MC1 and ATP5ME and ATP5MG) or (ATP5MC2 and NSF and ATP5PB and ATP5PD and ATP5PF and ATP5ME and ATP5MG and ATP5MF) or (ATP5MG and NSF and ATP5PD and ATP5MC2 and ATP5PF and ATP5MF and ATP5ME and ATP5PB) or (ATP5MG and NSF and ATP5MC1 and ATP5PD and ATP5PB and ATP5MF and ATP5PF and ATP5ME) or (ATP5MG and ATP5MC2 and NSF and ATP5PD and ATP5PB and ATP5MF and ATP5PF and ATP5ME) or (NSF and ATP5MF and ATP5PB and ATP5PD and ATP5ME and ATP5MG and ATP5MC2 and ATP5PF) or (ATP5MC3 and NSF and ATP5PF and ATP5PD and ATP5ME and ATP5PB and ATP5MG and ATP5MF) or (ATP5MG and NSF and ATP5MC1 and ATP5PB and ATP5PD and ATP5PF and ATP5MF and ATP5ME) or (ATP5MG and NSF and ATP5MC1 and ATP5PD and ATP5MF and ATP5PB and ATP5PF and ATP5ME) or (ATP5MG and NSF and ATP5MC1 and ATP5PB and ATP5MF and ATP5PD and ATP5PF and ATP5ME) or (ATP5MG and NSF and ATP5PD and ATP5PB and ATP5PF and ATP5MF and ATP5MC1 and ATP5ME) or (ATP5MG and NSF and ATP5PD and ATP5MF and ATP5PB and ATP5PF and ATP5ME and ATP5MC3) or (ATP5MC2 and NSF and ATP5MF and ATP5PB and ATP5PD and ATP5PF and ATP5ME and ATP5MG) or (NSF and ATP5PF and ATP5PD and ATP5ME and ATP5PB and ATP5MG and ATP5MC2 and ATP5MF) or (ATP5MG and NSF and ATP5MC1 and ATP5MF and ATP5PD and ATP5PF and ATP5ME and ATP5PB) or (ATP5MG and NSF and ATP5PD and ATP5PB and ATP5MC2 and ATP5MF and ATP5PF and ATP5ME) or (ATP5MC3 and ATP5MG and NSF and ATP5PD and ATP5MF and ATP5PB and ATP5PF and ATP5ME) or (NSF and ATP5PD and ATP5ME and ATP5PB and ATP5MG and ATP5MF and ATP5MC3 and ATP5PF) or (ATP5MG and ATP5MC2 and NSF and ATP5PD and ATP5MF and ATP5PF and ATP5ME and ATP5PB) or (ATP5MC2 and NSF and ATP5PB and ATP5PD and ATP5ME and ATP5MG and ATP5MF and ATP5PF) or (NSF and ATP5MF and ATP5PB and ATP5PD and ATP5PF and ATP5ME and ATP5MG and ATP5MC3) or (ATP5MG and NSF and ATP5PD and ATP5PB and ATP5MF and ATP5MC3 and ATP5PF and ATP5ME) or (ATP5MC2 and NSF and ATP5PB and ATP5PD and ATP5ME and ATP5MG and ATP5MF and ATP5PF) or (NSF and ATP5PF and ATP5PD and ATP5ME and ATP5MC3 and ATP5PB and ATP5MG and ATP5MF) or (ATP5MC2 and NSF and ATP5MF and ATP5PF and ATP5PD and ATP5ME and ATP5PB and ATP5MG) or (NSF and ATP5PB and ATP5PD and ATP5ME and ATP5MG and ATP5MC2 and ATP5PF and ATP5MF) or (ATP5MG and NSF and ATP5MC1 and ATP5PD and ATP5PF and ATP5MF and ATP5ME and ATP5PB) or (ATP5MC2 and NSF and ATP5PD and ATP5ME and ATP5PB and ATP5MG and ATP5MF and ATP5PF) or (NSF and ATP5PB and ATP5PD and ATP5PF and ATP5ME and ATP5MG and ATP5MC3 and ATP5MF) or (NSF and ATP5MF and ATP5PB and ATP5PF and ATP5PD and ATP5ME and ATP5MG and ATP5MC2) or (NSF and ATP5MF and ATP5PD and ATP5PF and ATP5ME and ATP5PB and ATP5MG and ATP5MC2) or (NSF and ATP5PD and ATP5PF and ATP5MC1 and ATP5ME and ATP5PB and ATP5MG and ATP5MF) or (ATP5MC3 and ATP5MG and NSF and ATP5PD and ATP5MF and ATP5PB and ATP5PF and ATP5ME) or (ATP5MG and NSF and ATP5MC1 and ATP5PD and ATP5PF and

Subsystem: Oxidative Phosphorylation